Carotenoid biosynthesis in an organism or community that the file does not name
Subsystem of FNEB6-bin-6 (celawson87/reverseEcology), a genome-scale metabolic model of an organism or community that the file does not name. It holds 5 reactions and 2 genes.
The model file names no subsystems; reactions are grouped by the subsystem or pathway that their identifiers have in BiGG, VMH, KEGG or MetaCyc, so a group may be only a fragment of its pathway.

- 2 Geranylgeranyl diphosphate => PPi + H+ + Prephytoene diphosphate in the cytosol. Geranylgeranyl diphosphate geranylgeranyl diphosphate geranylgeranyltransferase (EC 2.5.1.32, 2.5.1.99), encoded by FNEB6-bin-6_CDS_8145.
- Prephytoene diphosphate => PPi + H+ + 15-cis-Phytoene in the cytosol. prephytoene diphosphate geranylgeranyl diphosphate geranylgeranyltransferase (EC 2.5.1.32), encoded by FNEB6-bin-6_CDS_8145.
- Prephytoene diphosphate => PPi + H+ + Phytoene in the cytosol. prephytoene diphosphate geranylgeranyl diphosphate geranylgeranyltransferase (EC 2.5.1.32), encoded by FNEB6-bin-6_CDS_8145.
- Violaxanthin <=> Neoxanthin in the cytosol. violaxanthin-neoxanthin isomerase (epoxide-opening) (EC 5.3.99.9), encoded by FNEB6-bin-6_CDS_5398.
- 9'-cis-Neoxanthin <=> 9-cis-Violaxanthin in the cytosol. violaxanthin neoxanthin isomerase epoxide opening (EC 5.3.99.9), encoded by FNEB6-bin-6_CDS_5398.

Genes: FNEB6-bin-6_CDS_8145, FNEB6-bin-6_CDS_5398